# Cardiolipin Biosynthesis CL(16:0/18:1(9Z)/20:5(5Z,8Z,11Z,14Z,17Z)/22:6(4Z,7Z,10Z,13Z,16Z,19Z)) (SMP0280656)

Organism: Mus musculus
Category: Metabolite Pathway / Metabolic

## Description
Cardiolipin (CL) is an important component of the inner mitochondrial membrane where it constitutes about 20% of the total lipid composition. It is essential for the optimal function of numerous enzymes that are involved in mitochondrial energy metabolism (Wikipedia). Cardiolipin biosynthesis occurs mainly in the mitochondria, but there also exists an alternative synthesis route for CDP-diacylglycerol that takes place in the endoplasmic reticulum. This second route may supplement this pathway. All membrane-localized enzymes are coloured dark green in the image. First, dihydroxyacetone phosphate (or glycerone phosphate) from glycolysis is used by the cytosolic enzyme glycerol-3-phosphate dehydrogenase [NAD(+)] to synthesize sn-glycerol 3-phosphate. Second, the mitochondrial outer membrane enzyme glycerol-3-phosphate acyltransferase esterifies an acyl-group to the sn-1 position of sn-glycerol 3-phosphate to form 1-acyl-sn-glycerol 3-phosphate (lysophosphatidic acid or LPA). Third, the enzyme 1-acyl-sn-glycerol-3-phosphate acyltransferase converts LPA into phosphatidic acid (PA or 1,2-diacyl-sn-glycerol 3-phosphate) by esterifying an acyl-group to the sn-2 position of the glycerol backbone. PA is then transferred to the inner mitochondrial membrane to continue cardiolipin synthesis. Fourth, magnesium-dependent phosphatidate cytidylyltransferase catalyzes the conversion of PA into CDP-diacylglycerol. Fifth, CDP-diacylglycerol--glycerol-3-phosphate 3-phosphatidyltransferase synthesizes phosphatidylglycerophosphate (PGP). Sixth, phosphatidylglycerophosphatase and protein-tyrosine phosphatase dephosphorylates PGP to form phosphatidylglycerol (PG). Last, cardiolipin synthase catalyzes the synthesis of cardiolipin by transferring a phosphatidyl group from a second CDP-diacylglycerol to PG. It requires a divalent metal cation cofactor.

## Reactions among these elements
1. Dihydroxyacetone phosphate + NADH => Glycerol 3-phosphate + NAD; catalyst: Glycerol-3-phosphate dehydrogenase [NAD(+)], cytoplasmic (Gpd1)
2. LysoPA(16:0/0:0) + Oleoyl-CoA => PA(16:0/18:1(9Z)) + Coenzyme A; catalyst: 1-Acyl-sn-glycerol-3-phosphate acyltransferase epsilon (Agpat5)
3. Cytidine triphosphate + PA(16:0/18:1(9Z)) => Pyrophosphate + CDP-DG(16:0/18:1(9Z)); catalyst: Phosphatidate cytidylyltransferase 2 (Cds2)
4. CDP-DG(16:0/18:1(9Z)) + Glycerol 3-phosphate => PGP(16:0/18:1(9Z)) + Cytidine monophosphate; catalyst: CDP-diacylglycerol--glycerol-3-phosphate 3-phosphatidyltransferase, mitochondrial (Pgs1)

## Proteins
Glycerol-3-phosphate dehydrogenase [NAD(+)], cytoplasmic (Gpd1, P13707); Glycerol-3-phosphate dehydrogenase [NAD(+)], cytoplasmic (Gpd1, Q5DTS5); 1-Acyl-sn-glycerol-3-phosphate acyltransferase epsilon (Agpat5, Q9D1E8); 1-acyl-sn-glycerol-3-phosphate acyltransferase epsilon (Agpat5, Q8CGN6); Phosphatidate cytidylyltransferase 2 (Cds2, Q99L43); Phosphatidate cytidylyltransferase 2 (Cds2, Q6NSU1); CDP-diacylglycerol--glycerol-3-phosphate 3-phosphatidyltransferase, mitochondrial (Pgs1, Q8BHF7); CDP-diacylglycerol--glycerol-3-phosphate 3-phosphatidyltransferase, mitochondrial (Pgs1, Q8R4R7); Phosphatidylglycerophosphatase and protein-tyrosine phosphatase 1 (Ptpmt1, Q66GT5); Phosphatidylglycerophosphatase and protein-tyrosine phosphatase 1 (Ptpmt1, Q9D622); Glycerol-3-phosphate acyltransferase; Cardiolipin synthase

## Genes in the diagram
Gpam, Crls1

## Metabolites
CDP-DG(16:0/18:1(9Z)); Coenzyme A; Cytidine monophosphate; Cytidine triphosphate; Dihydroxyacetone phosphate; Glycerol 3-phosphate; Hydrogen Ion; LysoPA(16:0/0:0); NAD; NADH; Oleoyl-CoA; PA(16:0/18:1(9Z)); PG(16:0/16:0); PGP(16:0/18:1(9Z)); Phosphate; Pyrophosphate; Water

## References
PMID 3027100, PMID 3755721, PMID 3015943, PMID 1721057, PMID 16682971, PMID 16141072